454154.0 (lanl/friendlyNets): Exchange and demand reactions
Organism: Paraprevotella clara
67 reactions.

Boundary reactions, extracellular space, both ways: H+; Adenosine; Urea; Pb; Deoxyuridine; PPi; Cd2+; Cbl; Inosine; Cytidine; Ca2+; Cu2+; Thymidine; L-Arabinose; chromate; NH3; K+; Phosphate; Deoxyadenosine; Zn2+; Uridine; Deoxycytidine; Dulcose; Xylose; Deoxyguanosine; Deoxyinosine; Galactose; Fe2+; Na+; Guanosine; Hg2+; L-Fucose; Vitamin B12; L-Lysine; Adenine; Calomide; Oxalate; Formate; H2O; Mg; fe3; O2; Methanol; CO2.

Boundary reactions, cytosol, leaves the system: S-Adenosyl-4-methylthio-2-oxobutanoate; Biomass; glycogen(n-1).

Boundary reactions, extracellular space, enters the system: Thiamin; Mn2+; Ala-Gln; gly-pro-L; Spermidine; Folate; GSH; meso-2,6-Diaminopimelate; Co2+; Putrescine; Ala-Leu; Heme; Glycogen; Cl-; L-Isoleucine; L-Arginine; PAN; BIOT; 1,2-Diacyl-sn-glycerol dioctadecanoyl; Ala-Ala.